simpleRev_recon3 (sysbiolux/ISB705MetabolicNetworkModeling): Transport, mitochondrial (part 2 of 3)
Organism: Homo sapiens
453 reactions and 49 genes.

159. Mitochondrial Carrier (Mc) Tcdb:2.A.29.2.2
   Fumarate [cytosol] + (S)-Malate [mitochondrion] <-> (S)-Malate [cytosol] + Fumarate [mitochondrion]
   Genes: SLC25A10
   Evidence: PMID 10585886, 14598172, 17173541, 18406340, 4424886, 4441366, 5099217, 8329439

160. Alpha-Ketoglutarate/Malate Transporter
   2-Oxoglutarate [mitochondrion] + (S)-Malate [cytosol] <-> 2-Oxoglutarate [cytosol] + (S)-Malate [mitochondrion]
   Genes: SLC25A11 or SLC25A10
   Evidence: PMID 14598172

161. Mitochondrial Carrier (Mc) Tcdb:2.A.29.2.2
   2-Oxoglutarate [cytosol] + Succinate [mitochondrion] <-> 2-Oxoglutarate [mitochondrion] + Succinate [cytosol]
   Genes: SLC25A10
   Evidence: PMID 10585886, 14598172, 17173541, 18406340, 4424886, 4441366, 5099217, 8329439

162. Mitochondrial Carrier (Mc) Tcdb:2.A.29.7.2
   2-Oxoglutarate [cytosol] + Citrate [mitochondrion] <-> 2-Oxoglutarate [mitochondrion] + Citrate [cytosol]
   Genes: SLC25A1
   Evidence: PMID 14598172, 16919238, 17173541, 18406340, 8132483

163. Mitochondrial Carrier (Mc) Tcdb:2.A.29.7.2
   2-Oxoglutarate [cytosol] + Cis-Aconitate [mitochondrion] <-> 2-Oxoglutarate [mitochondrion] + Cis-Aconitate [cytosol]
   Genes: SLC25A1
   Evidence: PMID 14598172, 16919238, 17173541, 18406340, 8132483

164. Mitochondrial Carrier (Mc) Tcdb:2.A.29.7.2
   Citrate [mitochondrion] + Cis-Aconitate [cytosol] <-> Citrate [cytosol] + Cis-Aconitate [mitochondrion]
   Genes: SLC25A1
   Evidence: PMID 14598172

165. Mitochondrial Carrier (Mc) Tcdb:2.A.29.7.2
   Isocitric Acid [mitochondrion] + Cis-Aconitate [cytosol] <-> Isocitric Acid [cytosol] + Cis-Aconitate [mitochondrion]
   Genes: SLC25A1
   Evidence: PMID 14598172

166. Mitochondrial Carrier (Mc) Tcdb:2.A.29.7.2
   Succinate [cytosol] + Cis-Aconitate [mitochondrion] <-> Succinate [mitochondrion] + Cis-Aconitate [cytosol]
   Genes: SLC25A1
   Evidence: PMID 14598172, 16919238, 17173541, 18406340, 8132483

167. Mitochondrial Carrier (Mc) Tcdb:2.A.29.7.2
   (S)-Malate [cytosol] + Cis-Aconitate [mitochondrion] <-> (S)-Malate [mitochondrion] + Cis-Aconitate [cytosol]
   Genes: SLC25A1
   Evidence: PMID 14598172, 16919238, 17173541, 18406340, 8132483

168. Mitochondrial Carrier (Mc) Tcdb:2.A.29.7.2
   Oxalate [cytosol] + Cis-Aconitate [mitochondrion] <-> Cis-Aconitate [cytosol] + Oxalate [mitochondrion]
   Genes: SLC25A1
   Evidence: PMID 14598172, 16919238, 17173541, 18406340, 8132483

169. Mitochondrial Carrier (Mc) Tcdb:2.A.29.7.2
   H+ [cytosol] + 2-Oxoglutarate [mitochondrion] + Cis-Aconitate [cytosol] -> H+ [mitochondrion] + 2-Oxoglutarate [cytosol] + Cis-Aconitate [mitochondrion]
   Genes: SLC25A1
   Evidence: PMID 14598172

170. Mitochondrial Carrier (Mc) Tcdb:2.A.29.7.2
   Phosphoenolpyruvate [cytosol] + Cis-Aconitate [mitochondrion] -> Phosphoenolpyruvate [mitochondrion] + Cis-Aconitate [cytosol]
   Genes: SLC25A1
   Evidence: PMID 14598172

171. Mitochondrial Carrier (Mc) Tcdb:2.A.29.7.2
   H+ [cytosol] + Succinate [mitochondrion] + Cis-Aconitate [cytosol] -> H+ [mitochondrion] + Succinate [cytosol] + Cis-Aconitate [mitochondrion]
   Genes: SLC25A1
   Evidence: PMID 14598172

172. Succinate Transport, Mitochondrial
   Orthophosphate [mitochondrion] + Succinate [cytosol] <-> Orthophosphate [cytosol] + Succinate [mitochondrion]
   Genes: SLC25A10
   Evidence: PMID 14598172

173. Mitochondrial Carrier (Mc) Tcdb:2.A.29.2.2
   Succinate [cytosol] + Sulfate [mitochondrion] <-> Sulfate [cytosol] + Succinate [mitochondrion]
   Genes: SLC25A10
   Evidence: PMID 10585886, 14598172, 4424886, 4441366, 5099217, 8329439

174. Malate:Sulfate Antiport, Mitochondrial
   (S)-Malate [cytosol] + Sulfate [mitochondrion] <-> (S)-Malate [mitochondrion] + Sulfate [cytosol]
   Genes: SLC25A10
   Evidence: PMID 14598172, 4441366

175. Citrate Transport, Mitochondrial
   Citrate [cytosol] + (S)-Malate [mitochondrion] <-> Citrate [mitochondrion] + (S)-Malate [cytosol]
   Genes: SLC25A1
   Evidence: PMID 14598172
   Note: antiport with malate IF

176. Mitochondrial Carrier (Mc) Tcdb:2.A.29.7.2
   Citrate [cytosol] + Succinate [mitochondrion] <-> Citrate [mitochondrion] + Succinate [cytosol]
   Genes: SLC25A1
   Evidence: PMID 14598172, 16919238, 17173541, 18406340, 8132483

177. Mitochondrial Carrier (Mc) Tcdb:2.A.29.7.2
   Citrate [cytosol] + Isocitric Acid [mitochondrion] <-> Citrate [mitochondrion] + Isocitric Acid [cytosol]
   Genes: SLC25A1
   Evidence: PMID 14598172

178. Mitochondrial Carrier (Mc) Tcdb:2.A.29.7.2
   Citrate [mitochondrion] + Oxalate [cytosol] <-> Citrate [cytosol] + Oxalate [mitochondrion]
   Genes: SLC25A1
   Evidence: PMID 14598172, 16919238, 17173541, 18406340, 8132483

179. Citrate Transport, Mitochondrial
   Citrate [cytosol] + Phosphoenolpyruvate [mitochondrion] -> Phosphoenolpyruvate [cytosol] + Citrate [mitochondrion]
   Genes: SLC25A1
   Evidence: PMID 14598172
   Note: antiport with PEP IF

180. Citratetransporter,mitochondrial
   Citrate [mitochondrion] -> Citrate [cytosol]

181. Mitochondrial Carrier (Mc) Tcdb:2.A.29.7.2
   H+ [cytosol] + 2-Oxoglutarate [mitochondrion] + Citrate [cytosol] -> H+ [mitochondrion] + 2-Oxoglutarate [cytosol] + Citrate [mitochondrion]
   Genes: SLC25A1
   Evidence: PMID 14598172

182. Mitochondrial Carrier (Mc) Tcdb:2.A.29.2.7
   2-Oxoglutarate [cytosol] + Orthophosphate [mitochondrion] -> Orthophosphate [cytosol] + 2-Oxoglutarate [mitochondrion]
   Genes: SLC25A10
   Evidence: PMID 10585886, 14598172, 4424886, 4441366, 5099217, 8329439

183. Mitochondrial Carrier (Mc) Tcdb:2.A.29.7.2
   H+ [cytosol] + 2-Oxoglutarate [mitochondrion] + Isocitric Acid [cytosol] -> H+ [mitochondrion] + 2-Oxoglutarate [cytosol] + Isocitric Acid [mitochondrion]
   Genes: SLC25A1
   Evidence: PMID 14598172

184. Mitochondrial Carrier (Mc) Tcdb:2.A.29.2.1
   2-Oxoglutarate [mitochondrion] + Reduced Glutathione [cytosol] <-> 2-Oxoglutarate [cytosol] + Reduced Glutathione [mitochondrion]
   Genes: SLC25A11
   Evidence: PMID 15845418

185. Mitochondrial Carrier (Mc) Tcdb:2.A.29.2.7
   Orthophosphate [mitochondrion] + Reduced Glutathione [cytosol] <-> Orthophosphate [cytosol] + Reduced Glutathione [mitochondrion]
   Genes: SLC25A10
   Evidence: PMID 15845418, 16600197, 9639574

186. Mitochondrial Carrier (Mc) Tcdb:2.A.29.7.2
   Isocitric Acid [mitochondrion] + (S)-Malate [cytosol] <-> (S)-Malate [mitochondrion] + Isocitric Acid [cytosol]
   Genes: SLC25A1
   Evidence: PMID 14598172, 16919238, 17173541, 18406340, 8132483

187. Mitochondrial Carrier (Mc) Tcdb:2.A.29.7.2
   Isocitric Acid [mitochondrion] + Succinate [cytosol] <-> Isocitric Acid [cytosol] + Succinate [mitochondrion]
   Genes: SLC25A1
   Evidence: PMID 14598172, 16919238, 17173541, 18406340, 8132483

188. Mitochondrial Carrier (Mc) Tcdb:2.A.29.7.2
   Isocitric Acid [mitochondrion] + Oxalate [cytosol] <-> Isocitric Acid [cytosol] + Oxalate [mitochondrion]
   Genes: SLC25A1
   Evidence: PMID 14598172, 16919238, 17173541, 18406340, 8132483

189. Mitochondrial Carrier (Mc) Tcdb:2.A.29.7.2
   H+ [cytosol] + Isocitric Acid [cytosol] + Succinate [mitochondrion] -> H+ [mitochondrion] + Isocitric Acid [mitochondrion] + Succinate [cytosol]
   Genes: SLC25A1
   Evidence: PMID 14598172

190. Mitochondrial Carrier (Mc) Tcdb:2.A.29.7.2
   Phosphoenolpyruvate [cytosol] + Isocitric Acid [mitochondrion] -> Phosphoenolpyruvate [mitochondrion] + Isocitric Acid [cytosol]
   Genes: SLC25A1
   Evidence: PMID 14598172

191. Mitochondrial Carrier (Mc) Tcdb:2.A.29.7.2
   H+ [cytosol] + (S)-Malate [mitochondrion] + Isocitric Acid [cytosol] -> H+ [mitochondrion] + Isocitric Acid [mitochondrion] + (S)-Malate [cytosol]
   Genes: SLC25A1
   Evidence: PMID 14598172

192. Malate:Sulfite Antiport, Mitochondrial
   Sulfite [mitochondrion] + (S)-Malate [cytosol] <-> Sulfite [cytosol] + (S)-Malate [mitochondrion]
   Genes: SLC25A10
   Evidence: PMID 14598172, 4441366

193. Malate Transport, Mitochondrial
   Orthophosphate [mitochondrion] + (S)-Malate [cytosol] <-> Orthophosphate [cytosol] + (S)-Malate [mitochondrion]
   Genes: SLC25A10
   Evidence: PMID 14598172

194. Malate:Thiosulfate Antiport, Mitochondrial
   (S)-Malate [cytosol] + Thiosulfate [mitochondrion] <-> (S)-Malate [mitochondrion] + Thiosulfate [cytosol]
   Genes: SLC25A10
   Evidence: PMID 14598172, 4441366

195. Mitochondrial Carrier (Mc) Tcdb:2.A.29.7.2
   H+ [cytosol] + (S)-Malate [mitochondrion] + Cis-Aconitate [cytosol] -> H+ [mitochondrion] + (S)-Malate [cytosol] + Cis-Aconitate [mitochondrion]
   Genes: SLC25A1
   Evidence: PMID 14598172

196. Transport of Malate via Oxal Acetate Antiport, Mitochondrial
   Oxaloacetate [cytosol] + (S)-Malate [mitochondrion] <-> (S)-Malate [cytosol] + Oxaloacetate [mitochondrion]
   Evidence: PMID 22041191
   Note: taken from adipocyte model

197. HMR 4964
   H+ [cytosol] + Citrate [cytosol] + (S)-Malate [mitochondrion] -> H+ [mitochondrion] + Citrate [mitochondrion] + (S)-Malate [cytosol]
   Genes: SLC25A1
   Evidence: PMID 14598172, 18406340, 8132483, 16919238, 17173541

198. Mitochondrial Carrier (Mc) Tcdb:2.A.29.2.2
   Sulfite [mitochondrion] + Succinate [cytosol] <-> Sulfite [cytosol] + Succinate [mitochondrion]
   Genes: SLC25A10
   Evidence: PMID 10585886, 14598172, 4424886, 4441366, 5099217, 8329439

199. Mitochondrial Carrier (Mc) Tcdb:2.A.29.2.2
   Sulfite [mitochondrion] + Malonate [cytosol] <-> Sulfite [cytosol] + Malonate [mitochondrion]
   Genes: SLC25A10
   Evidence: PMID 10585886, 14598172, 4424886, 4441366, 5099217, 8329439

200. Mitochondrial Carrier (Mc) Tcdb:2.A.29.2.2
   Orthophosphate [mitochondrion] + Malonate [cytosol] <-> Orthophosphate [cytosol] + Malonate [mitochondrion]
   Genes: SLC25A10
   Evidence: PMID 10585886, 14598172, 4424886, 4441366, 5099217, 8329439

201. Mitochondrial Carrier (Mc) Tcdb:2.A.29.2.2
   Sulfate [mitochondrion] + Malonate [cytosol] <-> Sulfate [cytosol] + Malonate [mitochondrion]
   Genes: SLC25A10
   Evidence: PMID 10585886, 14598172, 4424886, 4441366, 5099217, 8329439

202. Mitochondrial Carrier (Mc) Tcdb:2.A.29.7.2
   H+ [cytosol] + Citrate [cytosol] + Succinate [mitochondrion] -> H+ [mitochondrion] + Citrate [mitochondrion] + Succinate [cytosol]
   Genes: SLC25A1
   Evidence: PMID 14598172

203. Mitochondrial Carrier (Mc) Tcdb:2.A.29.7.2
   H+ [cytosol] + Isocitric Acid [cytosol] + Oxalate [mitochondrion] -> H+ [mitochondrion] + Isocitric Acid [mitochondrion] + Oxalate [cytosol]
   Genes: SLC25A1
   Evidence: PMID 14598172

204. Mitochondrial Carrier (Mc) Tcdb:2.A.29.2.7
   Orthophosphate [mitochondrion] + Oxalate [cytosol] <-> Orthophosphate [cytosol] + Oxalate [mitochondrion]
   Genes: SLC25A10
   Evidence: PMID 10585886, 14598172, 4424886, 4441366, 5099217, 8329439

205. Mitochondrial Carrier (Mc) Tcdb:2.A.29.7.2
   H+ [cytosol] + Citrate [cytosol] + Oxalate [mitochondrion] -> H+ [mitochondrion] + Citrate [mitochondrion] + Oxalate [cytosol]
   Genes: SLC25A1
   Evidence: PMID 14598172

206. Mitochondrial Carrier (Mc) Tcdb:2.A.29.7.2
   H+ [cytosol] + Cis-Aconitate [cytosol] + Oxalate [mitochondrion] -> H+ [mitochondrion] + Oxalate [cytosol] + Cis-Aconitate [mitochondrion]
   Genes: SLC25A1
   Evidence: PMID 14598172

207. L-Glutamine Transport via Electroneutral Transporter
   L-Glutamine [cytosol] -> L-Glutamine [mitochondrion]
   Note: TV (6/7/2005) Study in rat liver (Soboll, 1991)

208. Glyoxylate Transport, Mitochondrial
   Glyoxylate [cytosol] <-> Glyoxylate [mitochondrion]
   Evidence: PMID 15240345

209. Glycine Betaine Transport via Diffusion (Mitochondria to Cytosol)
   Glycine Betaine [mitochondrion] -> Glycine Betaine [cytosol]
   Evidence: PMID 8443213

210. Glycerol-3-Phosphate Shuttle
   Glycerol 3-Phosphate [cytosol] -> Glycerol 3-Phosphate [mitochondrion]

211. Transport of Glycerol
   Glycerol [cytosol] -> Glycerol [mitochondrion]

212. Transport of Glycine, Passive, Mitochondrial
   Glycine [cytosol] <-> Glycine [mitochondrion]
   Evidence: PMID 7388024
   Note: TDV Biochim Biophys Acta. 1980 Jun 6;598(3):588-94

213. Hydrogen Peroxide Mitochondrial Transport
   Hydrogen Peroxide [cytosol] -> Hydrogen Peroxide [mitochondrion]
   Evidence: PMID 2989289

214. H2O Transport, Mitochondrial
   H2O [cytosol] <-> H2O [mitochondrion]
   Genes: AQP8
   Evidence: PMID 15749715

215. Hydroxymethylglutaryl Coenzyme A Reversible Mitochondrial Transport
   Hydroxymethylglutaryl Coenzyme A [cytosol] <-> Hydroxymethylglutaryl Coenzyme A [mitochondrion]
   Evidence: PMID 14713247

216. Transport of Isoleucine, Mitochondrial
   L-Isoleucine [cytosol] <-> L-Isoleucine [mitochondrion]
   Evidence: PMID 11004451

217. Transport of L-Leucine, Mitochondrial
   L-Leucine [cytosol] <-> L-Leucine [mitochondrion]
   Evidence: PMID 11004451

218. Transport of L-Lactate via Diffusion, Mitochondrial
   (S)-Lactate [cytosol] -> (S)-Lactate [mitochondrion]
   Genes: AQP9
   Evidence: PMID 12096044, 16126913, 9733774

219. Transport of L-Lactate, Mitochondrial
   H+ [cytosol] + (S)-Lactate [cytosol] -> H+ [mitochondrion] + (S)-Lactate [mitochondrion]
   Genes: SLC16A1

220. N-Acetyl-L-Aspartate Transport (Mitochondria to Cytosol)
   N-Acetyl-L-Aspartate [mitochondrion] -> N-Acetyl-L-Aspartate [cytosol]
   Evidence: PMID 11279290

221. Transport of peroxide Anion via Diffusion, Mitochondrial
   Superoxide [cytosol] <-> Superoxide [mitochondrion]
   Evidence: PMID 12939409

222. Transport of Oxygen, (Diffusion)
   Oxygen [cytosol] <-> Oxygen [mitochondrion]
   Evidence: PMID 2551143

223. Octanoyl Coenzyme A Transport, Diffusion
   Octanoyl Coenzyme A (N-C8:0 Coenzyme A) [cytosol] -> Octanoyl Coenzyme A (N-C8:0 Coenzyme A) [mitochondrion]

224. Phosphatidylcholine Flippase, EC 3.6.3.1
   H2O [cytosol] + ATP [cytosol] + Phosphatidylcholine [mitochondrion] -> H+ [cytosol] + ADP [cytosol] + Orthophosphate [cytosol] + Phosphatidylcholine [cytosol]
   Genes: ATP10A
   Evidence: PMID 10856717, 11353404
   Note: See PMID: 10856717 - FLOPPASE activity no detailed data on which compartment ATP hydrolysis occurs, so for the time being assumed to be cytosolic NJ

225. Phosphatidylethanolamine Scramblase
   Phosphatidylethanolamine [cytosol] <-> Phosphatidylethanolamine [mitochondrion]

226. Phosphatidylethanolamine Flippase, EC 3.6.3.1
   H2O [cytosol] + ATP [cytosol] + Phosphatidylethanolamine [cytosol] -> H+ [cytosol] + ADP [cytosol] + Orthophosphate [cytosol] + Phosphatidylethanolamine [mitochondrion]
   Genes: ATP8A1 or ATP10A
   Evidence: PMID 10198212, 10856717, 11353404
   Note: See PMID: 10856717 - flippase activity no detailed data on which compartment ATP hydrolysis occurs, so for the time being assumed to be cytosolic NJ

227. Transport of Heme
   Protoheme [mitochondrion] -> Protoheme [cytosol]
   Note: TDV changed name to"tm" to indicate mitochondrial transport NCD

228. Propionate Transport, Diffusion
   Propionate [cytosol] -> Propionate [mitochondrion]
   Evidence: PMID 8135845
   Note: TDV Short-chain fatty acid can diffuse through mitochondrial membrane

229. Transport of Pregnenolone, Mitochondrial
   Pregnenolone [mitochondrion] -> Pregnenolone [cytosol]
   Note: unknown mechanism NJ

230. Transport of L-Proline, Mitochondrial
   L-Proline [cytosol] -> L-Proline [mitochondrion]

231. Phosphatidylserine Flippase
   H2O [cytosol] + ATP [cytosol] + Phosphatidylserine [cytosol] -> H+ [cytosol] + ADP [cytosol] + Orthophosphate [cytosol] + Phosphatidylserine [mitochondrion]
   Genes: ATP8A1 or ATP10A
   Evidence: PMID 10198212, 10856717, 11353404
   Note: See PMID: 10856717 - flippase activity no detailed data on which compartment ATP hydrolysis occurs, so for the time being assumed to be cytosolic NJ

232. Pyruvate Mitochondrial Transport via Proton Symport
   H+ [cytosol] + Pyruvate [cytosol] -> H+ [mitochondrion] + Pyruvate [mitochondrion]
   Genes: SLC16A1
   Evidence: PMID 14598172, 6987111
   Note: IF changed name from "tm" to "t2m" - NCD

233. Transport of Sarcosine, Mitochondrial
   Sarcosine [cytosol] -> Sarcosine [mitochondrion]

234. Thiocyanate Transport via Diffusion, Mitochondrial
   Thiocyanate [mitochondrion] -> Thiocyanate [cytosol]
   Evidence: PMID 6351723
   Note: thiocyanate is found excreted in urine (PMID: 6351723)  MM

235. 5, 6, 7, 8-Tetrahydrofolate Transport, Diffusion, Mitochondrial
   5,6,7,8-Tetrahydrofolate [cytosol] <-> 5,6,7,8-Tetrahydrofolate [mitochondrion]
   Evidence: PMID 11375437

236. Thiamine Monophosphate Transport, Mitochondrial
   H2O [cytosol] + Thiamin Monophosphate [mitochondrion] -> H2O [mitochondrion] + Thiamin Monophosphate [cytosol]
   Evidence: PMID 12014993, 9755848

237. Thiamine Diphosphate Transport in via Anion Antiport, Mitochondria
   2 H2O [mitochondrion] + Thiamine Diphosphate [cytosol] -> 2 H2O [cytosol] + Thiamine Diphosphate [mitochondrion]
   Evidence: PMID 12014993

238. Thiamine Transport in via Proton Symport, Mitochondrial
   H+ [cytosol] + Thiamin [cytosol] -> H+ [mitochondrion] + Thiamin [mitochondrion]
   Evidence: PMID 12014993

239. Thymd Transport
   Thymidine [cytosol] <-> Thymidine [mitochondrion]
   Genes: SLC29A1
   Evidence: PMID 10722669, 12838422, 14607828

240. Valine Reversible Mitochondrial Transport
   L-Valine [cytosol] <-> L-Valine [mitochondrion]
   Evidence: PMID 11004451

241. 27 Hydroxy Cholesterol Transport
   27-Hydroxycholesterol [endoplasmic reticulum] <-> 27-Hydroxycholesterol [mitochondrion]
   Note: unknown mechanism NJ

242. Transport of 26-Hydroxycholesterol, Intracellular
   27-Hydroxycholesterol [mitochondrion] <-> 27-Hydroxycholesterol [cytosol]
   Note: no evidence for such reaction, diffusion is assumed.

243. Lipid, Flip-Flop Intracellular Transport
   5Beta-Cholestane-3Alpha,7Alpha-Diol [cytosol] <-> 5Beta-Cholestane-3Alpha,7Alpha-Diol [mitochondrion]
   Evidence: PMID 12840657
   Note: cholesterol precursor, transport by "diffusion" -> actually beleived to be flip-flop mechanism (PMID: 12840657). NJ

244. Lipid, Flip-Flop Intracellular Transport
   5Beta-Cholestane-3Alpha,7Alpha,12Alpha-Triol [cytosol] -> 5Beta-Cholestane-3Alpha,7Alpha,12Alpha-Triol [mitochondrion]
   Evidence: PMID 12840657
   Note: cholesterol precursor, transport by "diffusion" -> actually beleived to be flip-flop mechanism (PMID: 12840657). NJ

245. Mitochondrial Carrier (Mc) Tcdb:2.A.29.21.1
   GTP [cytosol] + GDP [mitochondrion] <-> GDP [cytosol] + GTP [mitochondrion]
   Genes: SLC25A6
   Evidence: PMID 11078702

246. Free Diffusion
   Ammonium [cytosol] <-> Ammonium [mitochondrion]
   Evidence: PMID 3888072

247. Active Transport
   Putrescine [mitochondrion] -> Putrescine [cytosol]
   Evidence: PMID 1526979

248. Postulated Transport Reaction
   Thymine [cytosol] -> Thymine [mitochondrion]
   Evidence: PMID 12006583, 1260500, 12838422, 14747464, 16595656, 168203, 17187757, 17279066, 3728675, 6778226, 7419607, 7479738, 8438778

249. Postulated Transport Reaction
   3-Phospho-D-Glycerate [mitochondrion] -> 3-Phospho-D-Glycerate [cytosol]
   Evidence: PMID 4358819

250. Facilitated Diffusion
   Dgmp [mitochondrion] -> Dgmp [cytosol]
   Evidence: PMID 14770309, 14770310

251. Facilitated Diffusion
   Folate [cytosol] -> Folate [mitochondrion]
   Evidence: PMID 14739191, 14977409, 14998787, 16109384, 16171773, 16750224

252. Facilitated Diffusion
   Pantetheine [cytosol] -> Pantetheine [mitochondrion]
   Evidence: PMID 15975683

253. Facilitated Diffusion
   5,6-Dihydrothymine [mitochondrion] -> 5,6-Dihydrothymine [cytosol]
   Evidence: PMID 1260500

254. Postulated Transport Reaction
   5Beta-Cholestane-3Alpha,7Alpha,26-Triol [mitochondrion] <-> 5Beta-Cholestane-3Alpha,7Alpha,26-Triol [cytosol]
   Evidence: PMID 10884298, 6469982

255. Vesicular Transport
   L-Tyrosine [cytosol] -> L-Tyrosine [mitochondrion]
   Evidence: PMID 10049700, 10574970, 11389679, 11557028, 11564694, 12824232, 12930836, 14574404, 16288981, 911815

256. Facilitated Diffusion
   Deoxythymidine-5'-Phosphate [cytosol] <-> Deoxythymidine-5'-Phosphate [mitochondrion]
   Evidence: PMID 17124168

257. Biosynthesis of Steroids Enzyme Catalyzed
   2 H2O + 4Alpha-Methylzymosterol -> 6 H+ + CO2 + Zymosterol  (endoplasmic reticulum)
   Evidence: PMID 11108725

258. Postulated Transport Reaction
   Propanoyl Coenzyme A [cytosol] <-> Propanoyl Coenzyme A [mitochondrion]
   Evidence: PMID 8584017

259. Transport Reaction
   L-Alanine [cytosol] -> L-Alanine [mitochondrion]
   Evidence: PMID 12930836, 16288981, 911815

260. Transport Reaction
   L-Serine [cytosol] -> L-Serine [mitochondrion]
   Evidence: PMID 12930836, 16288981, 911815

261. Transport Reaction
   L-Methionine [cytosol] -> L-Methionine [mitochondrion]
   Evidence: PMID 12930836, 16288981, 911815

262. Transport Reaction
   L-Cysteine [cytosol] -> L-Cysteine [mitochondrion]
   Evidence: PMID 12930836, 16288981, 911815

263. Transport Reaction
   L-Threonine [cytosol] -> L-Threonine [mitochondrion]
   Evidence: PMID 12930836, 16288981, 911815

264. Postulated Transport Reaction
   Octadecenoyl Coenzyme A (N-C18:1 Coenzyme A) [cytosol] <-> Octadecenoyl Coenzyme A (N-C18:1 Coenzyme A) [mitochondrion]

265. Postulated Transport Reaction
   Palmitoleyl Coenzyme A [cytosol] <-> Palmitoleyl Coenzyme A [mitochondrion]

266. Major Facilitator (Mfs) Tcdb:2.A.1.4.7
   Orthophosphate [mitochondrion] + Glycerol 3-Phosphate [cytosol] -> Orthophosphate [cytosol] + Glycerol 3-Phosphate [mitochondrion]
   Genes: SLC37A1
   Evidence: PMID 12811562

267. Postulated Transport Reaction
   L-2-Aminoadipate [mitochondrion] + L-Allysine [cytosol] <-> L-2-Aminoadipate [cytosol] + L-Allysine [mitochondrion]
   Evidence: PMID 10049700, 10574970, 11389679, 11557028, 11564694, 12824232, 12930836, 14574404, 16288981, 911815

268. Transport of 3Aib_D into Mitochondria
   D-3-Amino-Isobutanoate [cytosol] <-> D-3-Amino-Isobutanoate [mitochondrion]

269. Transport of dATP into Mitochondria
   Deoxyadenosine Triphosphate [cytosol] -> Deoxyadenosine Triphosphate [mitochondrion]
   Evidence: PMID 16816105, 17403938

270. Transport of dCTP into Mitochondria
   Deoxycytidine-5'-Triphosphate [cytosol] -> Deoxycytidine-5'-Triphosphate [mitochondrion]
   Evidence: PMID 16816105, 17403938

271. Transport of dGTP into Mitochondria
   Deoxyguanosine-5'-Triphosphate [cytosol] -> Deoxyguanosine-5'-Triphosphate [mitochondrion]
   Evidence: PMID 16816105, 17403938

272. Transport of Dihydroxyacetone Phosphate into Cytosol
   Dihydroxyacetone Phosphate [mitochondrion] -> Dihydroxyacetone Phosphate [cytosol]

273. Transport of dTTP into Mitochondria
   Deoxythymidine-5'-Triphosphate [cytosol] -> Deoxythymidine-5'-Triphosphate [mitochondrion]
   Evidence: PMID 16816105, 17403938

274. Glutamate Semi-Aldehyde Transport, Mitochondrial
   L-Glutamate 5-Semialdehyde [mitochondrion] -> L-Glutamate 5-Semialdehyde [cytosol]
   Note: added during gap filling. No evidence found for such a reaction.

275. Transport of NAD into Mitochondria
   NAD+ [mitochondrion] -> NAD+ [cytosol]

276. Diphopshate Transporter, Mitochondrial
   Diphosphate [cytosol] <-> Diphosphate [mitochondrion]
   Note: added during gap-filling.

277. Transport of Ubiquinol into Cytosol
   Ubiquinol-10 [mitochondrion] <-> Ubiquinol-10 [cytosol]

278. Transport of Ubiquinone into Mitochondria
   Ubiquinone-10 [cytosol] <-> Ubiquinone-10 [mitochondrion]

279. Intra-Cellular Transport of Acetyl-Glycine
   Acetyl-Glycine [mitochondrion] -> Acetyl-Glycine [cytosol]
   Evidence: PMID 24816252
   Note: diffusion of acetylglycine for secretion into blood

280. Intra-Cellular Transport of Acetyl-Threonine
   Acetyl-Threonine [mitochondrion] -> Acetyl-Threonine [cytosol]
   Evidence: PMID 24816252
   Note: diffusion of acetyl-threonine for secretion into blood

281. Transport of N-Acetylmethionine, Intracellular
   N-Acetylmethionine [mitochondrion] -> N-Acetylmethionine [cytosol]
   Evidence: PMID 15337171, 21554324
   Note: Transport of N-acetylaspartate via murine sodium/dicarboxylate cotransporter NaDC3 and expression of this transporter and aspartoacylase II in ocular tissues in mouse. IT: I changed the intracellular transport to diffusion only as Na1[m] does not exist yet in the model

282. Transport of Prostaglandin A2, Intracellular
   Prostaglandin-A2 [mitochondrion] <-> Prostaglandin-A2 [cytosol]
   Note: no evidence for such reaction,diffusion is assumed.

283. Transport of L-Saccharopinate, Intracellular
   L-Saccharopinate [cytosol] <-> L-Saccharopinate [mitochondrion]
   Note: no evidence for such reaction,diffusion is assumed.

284. Transport of Acetyl Isoleucine, Intracellular
   Acetyl Isoleucine (Chemspider Id: 9964364) [mitochondrion] -> Acetyl Isoleucine (Chemspider Id: 9964364) [cytosol]
   Note: no evidence for such reaction, diffusion is assumed.

285. Transport of Acetyl Leucine, Intracellular
   N-Acetylleucine [mitochondrion] -> N-Acetylleucine [cytosol]
   Note: no evidence for such reaction, diffusion is assumed.

286. Transport of Acetyl Homoserine, Intracellular
   Acetylhomoserine [mitochondrion] -> Acetylhomoserine [cytosol]
   Note: no evidence for such reaction, diffusion is assumed.

287. Transport of Glycolate, Mitochondrial
   Glycolate [mitochondrion] -> Glycolate [cytosol]
   Note: Glycolic acid (or hydroxyacetic acid) is the smallest alpha-hydroxy acid (AHA). In its pure form, glycolic acid is a colorless crystalline solid. Due to its excellent capability to penetrate skin, glycolic acid finds applications in skin care products, most often as a chemical peel. Glycolic acid is also used for tattoo removal.

288. Intracellular Transport for Benzoyl-Glycine
   N-Benzoylglycinate [mitochondrion] -> N-Benzoylglycinate [cytosol]
   Note: No evidence found for such reaction, added for resolving deadend

289. Transport of Phenylacetylglycine, Mitochondrial
   Phenylacetylglycine [mitochondrion] -> Phenylacetylglycine [cytosol]
   Note: No evidence found for such reaction, added for resolving deadend

290. Transport of Hexanoate (N-C6:0), Mitochondrial
   Hexanoate (N-C6:0) [mitochondrion] -> Hexanoate (N-C6:0) [cytosol]
   Note: No evidence found for such reaction, added for resolving deadend

291. Intracellular Transport of Pacald
   Phenylacetaldehyde [cytosol] -> Phenylacetaldehyde [mitochondrion]
   Note: No evidence found for such reaction, added for resolving deadend

292. Intracellular Transport of Benzoate
   Benzoate [cytosol] -> Benzoate [mitochondrion]
   Note: No evidence found for such reaction, added for resolving deadend

293. Transport of Phosphatidate, Mitochondrial
   Phosphatidate [cytosol] <-> Phosphatidate [mitochondrion]
   Evidence: PMID 22041191
   Note: taken from adipocyte model

294. Transport of 5,10-Methylenetetrahydrofolate, Mitochondrial
   5,10-Methylenetetrahydrofolate [cytosol] <-> 5,10-Methylenetetrahydrofolate [mitochondrion]
   Evidence: PMID 22041191
   Note: taken from adipocyte model

295. Transport of 2-Methyl-3-Oxopropanoate, Mitochondrial
   2-Methyl-3-Oxopropanoate [cytosol] -> 2-Methyl-3-Oxopropanoate [mitochondrion]
   Evidence: PMID 22041191
   Note: taken from adipocyte model

296. Transport of Methylmalonate, Mitochondrial
   Methylmalonate [mitochondrion] <-> Methylmalonate [cytosol]
   Evidence: PMID 22041191
   Note: taken from adipocyte model

297. Transport of 3-(4-Hydroxyphenyl)Lactate, Mitochondrial
   H+ [cytosol] + 3-(4-Hydroxyphenyl)Lactate [cytosol] <-> H+ [mitochondrion] + 3-(4-Hydroxyphenyl)Lactate [mitochondrion]

298. Transport of 3-Hydroxy-Isobutyrate, Mitochondrial
   3-Hydroxy-2-Methylpropanoate [mitochondrion] -> 3-Hydroxy-2-Methylpropanoate [cytosol]
   Note: no evidence found for such a reaction, difussion is assumed, as detected in blood, csf, urine, and saliva (HMDB00023).

299. Transport of 3-Hydroxypropionate, Mitochondrial
   3-Hydroxypropionate [cytosol] <-> 3-Hydroxypropionate [mitochondrion]

300. Transport of N-Acetyl-L-Glutamate, Mitochondrial
   N-Acetyl-L-Glutamate [mitochondrion] -> N-Acetyl-L-Glutamate [cytosol]

301. Transport of Lipoamide, Mitochondrial
   H+ [mitochondrion] + Lipoamide [mitochondrion] -> H+ [cytosol] + Lipoamide [cytosol]

302. Transport of L-Homoserine, Mitochondrial
   L-Homoserine [cytosol] -> L-Homoserine [mitochondrion]

303. Transport of Phosphatidyl Glycerol Phosphate, Mitochondrial
   Phosphatidyl Glycerol Phosphate [mitochondrion] <-> Phosphatidyl Glycerol Phosphate [cytosol]

304. Transport of Prostaglandin E2, Mitochondrial
   Prostaglandin E2 [mitochondrion] <-> Prostaglandin E2 [cytosol]

305. Transport of Phosphatidylglycerol, Endoplasmatic Reticulum
   Phosphatidylglycerol [mitochondrion] <-> Phosphatidylglycerol [cytosol]

306. Formiminotetrahydrofolate Cyclodeaminase (Ec 4.3.1.4), EC 3.2.1.18
   2 H+ + 5-Formiminotetrahydrofolate -> Ammonium + 5,10-Methenyltetrahydrofolate  (cytosol)
   Genes: FTCD or FTCD
   Evidence: PMID 22041191
   Note: taken from adipocyte model

307. Transport of Phenylpyruvate via Proton Symport, Mitochondrial
   H+ [mitochondrion] + Keto-Phenylpyruvate [mitochondrion] <-> H+ [cytosol] + Keto-Phenylpyruvate [cytosol]
   Genes: MPC1 and MPC2
   Evidence: PMID 22883228, 25748677
   Note: The authors conclude that mMpc1 and mMpc2 are essential components of the MPC in mammalian mitochondrial. Later it was determined that transport occurs primarily with symport of proton. Our current understanding is that two proteins, mitochondrial pyruvate carriers MPC1 and MPC2, form a hetero-oligomeric complex in the IMM to facilitate pyruvate transport. This step is required for mitochondrial pyruvate oxidation and carboxylation-critical reactions in intermediary metabolism that are dysregulated in several common diseases.

308. 2-Methylbutyrylglycine Transport, Mitochondrial
   2-Methylbutyrylglycine [mitochondrion] -> 2-Methylbutyrylglycine [cytosol]
   Note: Normal human urine contains small amounts (less than 4 mg/g of creatinine) of 2-ethylhydracrylic acid, formed, we believe, by a previously undisclosed endogenous catabolic pathway for the oxidation of a newly described series of R metabolites of isoleucine. 2. Urinary excretion of 2-ethylhydracrylic acid is variably increased in defects of isoleucine oxidation at distal steps in the catabolic pathway (3-oxoacyl-CoA thiolase deficiency and methylmalonyl-CoA mutase deficiency) and is diminished when proximal steps of the oxidative pathway are blocked as in branched-chain oxo acid decarboxylase d

309. 3-Methyl-Crotonyl-Glycine Transport, Mitochondrial
   3-Methylcrotonoylglycine [mitochondrion] -> 3-Methylcrotonoylglycine [cytosol]

310. Isovalerylglycine Transport, Mitochondrial
   Isovalerylglycine [mitochondrion] -> Isovalerylglycine [cytosol]

311. Transport of N-Acetyl-Tyrosine into Cytosol
   N-Acetyl-Tyrosine [mitochondrion] -> N-Acetyl-Tyrosine [cytosol]
   Evidence: PMID 7705801, 2507878, 11005799
   Note: N-acetyl-tyrosine is a urinary biomarker for IEMs

312. Transport of 3-Methoxy-Tyrosine into Mitochondrial
   3-O-Methyldopa [cytosol] -> 3-O-Methyldopa [mitochondrion]
   Note: Aromatic l-aminoacid decarboxylase (AADC) deficiency is a neurotransmitter defect leading to a combined deficiency of catecholamines and serotonin. Patients are usually detected in infancy due to developmental delay, hypotonia, and extrapyramidal movements. Diagnosis is based on an abnormal neurotransmitter metabolite profile in CSF and reduced AADC activity in plasma. An elevation of vanillactic acid (VLA) has been described as the only abnormality detected in organic acid analysis (OA) of urine. We report a patient who presented in the neonatal period with lethargy, hypotonia, metabolic acid